S39_minglc_871_04-11-2021 (andreas-wagner-uzh/community-assembly-2022): Pantothenate and CoA biosynthesis
Organism: an organism or community that the file does not name
5 reactions.
The model file names no subsystems; reactions are grouped by the subsystem or pathway that their identifiers have in BiGG, VMH, KEGG or MetaCyc, so a group may be only a fragment of its pathway.

reaction | equation | compartment | EC | gene rule | PMID
R00006: 2-Acetolactate pyruvate-lyase (carboxylating) | 2 Pyruvate => CO2 + ALCTT | cytosol | - | - | -
R03051: 2,3-Dihydroxy-3-methylbutanoate:NADP+ oxidoreductase (isomerizing) | NADPH + H+ + ALCTT => NADP + 2,3-Dihydroxy-isovalerate | cytosol | - | - | -
R01209: 2,3-Dihydroxy-3-methylbutanoate hydro-lyase | 2,3-Dihydroxy-isovalerate => H2O + 3mob | cytosol | - | - | -
R04230: (R)-4'-Phosphopantothenate:L-cysteine ligase | ATP + L-Cysteine + 4-phosphopantothenate => PPi + AMP + (R)-4'-Phosphopantothenoyl-L-cysteine | cytosol | - | - | -
R02474: Pantothenate amidohydrolase | H2O + pnto-R => ala-B + pant-R | cytosol | - | - | -